Lactobacillus amylolyticus strain L6 (Tjmoutinho/Lactobacillus): Pentose phosphate pathway
Organism: Lactobacillus amylolyticus
13 reactions and 13 genes.
The model file names no subsystems; reactions are grouped by the subsystem or pathway that their identifiers have in BiGG, VMH, KEGG or MetaCyc, so a group may be only a fragment of its pathway.

1. ATP:D-ribose 5-phosphotransferase, EC 2.7.1.15
   ATP + D-Ribose ⇌ ADP + H+ + ribose-5-phosphate  (cytosol)
   Genes: 83683_._3_._peg_._1036

2. ATP:D-ribose-5-phosphate diphosphotransferase, EC 2.7.6.1
   ATP + ribose-5-phosphate ⇌ AMP + H+ + PRPP  (cytosol)
   Genes: 83683_._3_._peg_._118 or 83683_._3_._peg_._202

3. D-Ribose 1,5-phosphomutase, EC 5.4.2.2, 5.4.2.7
   Ribose 1-phosphate ⇌ ribose-5-phosphate  (cytosol)
   Genes: 83683_._3_._peg_._1344

4. ATP:2-dehydro-3-deoxy-D-gluconate 6-phosphotransferase, EC 2.7.1.178, 2.7.1.45
   ATP + 2-keto-3-deoxygluconate ⇌ ADP + H+ + 2-Keto-3-deoxy-6-phosphogluconate  (cytosol)
   Genes: 83683_._3_._peg_._1352

5. Deoxyribokinase, EC 2.7.1.15
   ADP + H+ + deoxyribose-5-phosphate ⇌ ATP + Thyminose  (cytosol)
   Genes: 83683_._3_._peg_._1036

6. ATP:D-Gluconate 6-phosphotransferase, EC 2.7.1.12
   ATP + GLCN ⇌ ADP + H+ + 6-Phospho-D-gluconate  (cytosol)
   Genes: 83683_._3_._peg_._298 or 83683_._3_._peg_._298

7. 6-Phospho-D-gluconate:NADP+ 2-oxidoreductase (decarboxylating), EC 1.1.1.351, 1.1.1.44
   NADP + 6-Phospho-D-gluconate → NADPH + CO2 + D-Ribulose5-phosphate  (cytosol)
   Genes: 83683_._3_._peg_._1445

8. D-Ribulose-5-phosphate 3-epimerase, EC 5.1.3.1
   D-Ribulose5-phosphate ⇌ D-Xylulose5-phosphate  (cytosol)
   Genes: (83683_._3_._peg_._1247 or 83683_._3_._peg_._522) or 83683_._3_._peg_._1233

9. D-Xylulose 5-phosphate D-glyceraldehyde-3-phosphate-lyase (adding phosphate; acetyl-phosphate-forming), EC 4.1.2.22, 4.1.2.9
   Phosphate + D-Xylulose5-phosphate → H2O + Glyceraldehyde3-phosphate + Acetylphosphate  (cytosol)
   Genes: 83683_._3_._peg_._1028

10. Sedoheptulose-7-phosphate:D-glyceraldehyde-3-phosphate glycolaldehyde transferase, EC 2.2.1.1
   Glyceraldehyde3-phosphate + Sedoheptulose7-phosphate → ribose-5-phosphate + D-Xylulose5-phosphate  (cytosol)

11. D-ribose-5-phosphate aldose-ketose-isomerase, EC 5.3.1.6
   D-Ribulose5-phosphate → ribose-5-phosphate  (cytosol)

12. beta-D-Glucose-6-phosphate:NADP+ 1-oxoreductase, EC 1.1.1.49
   NADP + beta-D-Glucose 6-phosphate ⇌ NADPH + H+ + 6-phospho-D-glucono-1-5-lactone  (cytosol)
   Genes: 83683_._3_._peg_._345

13. 6-Phospho-D-glucono-1,5-lactone lactonohydrolase, EC 3.1.1.31
   H2O + 6-phospho-D-glucono-1-5-lactone → H+ + 6-Phospho-D-gluconate  (cytosol)
   Genes: 83683_._3_._peg_._967